One subsystem of iPAU1129 (draeger-lab/SBMLsqueezer), a genome-scale metabolic model of Pseudomonas aeruginosa UCBPP-PA14: 10 reactions and 9 genes.

- NAD + D-Mannitol ⇌ NADH + H+ + D-Fructose in the cytoplasm. mannitol 2-dehydrogenase (EC 1.1.1.11, 1.1.1.67), encoded by PA14_34360.
- NAD + D-mannitol-1-phosphate ⇌ NADH + H+ + D-fructose-6-phosphate in the cytoplasm. mannitol-1-phosphate 5-dehydrogenase (EC 1.1.1.17), encoded by PA14_34360.
- D-mannose-6-phosphate ⇌ D-fructose-6-phosphate in the cytoplasm. mannose-6-phosphate isomerase (EC 5.3.1.8), encoded by PA14_71970 or PA14_18380.
- NADP + GDP-D-rhamnose ⇌ H+ + NADPH + GDP-4-dehydro-D-rhamnose in the cytoplasm. GDP-4-dehydro-6-deoxy-D-mannose reductase (EC 1.1.1.135, 1.1.1.187, 1.1.1.271, 1.1.1.281, 2.6.1.102, 4.2.1.47), encoded by PA14_72000.
- L-Fuculose1-phosphate ⇌ Glycerone-phosphate + L-Lactaldehyde in the cytoplasm. L-fuculose 1-phosphate aldolase (EC 4.1.2.17), encoded by PA14_42740.
- ATP + D-fructose-1-phosphate ⇌ ADP + D-fructose-1,6-bisphosphate in the cytoplasm. fructose-1-phosphate kinase (EC 2.7.1.56), encoded by PA14_18260.
- D-mannose-6-phosphate ⇌ D-Mannose1-phosphate in the cytoplasm. phosphomannomutase (EC 5.4.2.8), encoded by PA14_70270.
- GDP + D-Mannose1-phosphate ⇌ H+ + Phosphate + GDP-mannose in the cytoplasm. mannose-1-phosphate guanylyltransferase (GDP) reversible (EC 2.7.7.22), encoded by PA14_71970 or PA14_18380.
- 2 NAD + H2O + GDP-mannose ⇌ 2 NADH + 3 H+ + GDP-D-mannuronate in the cytoplasm. GDP-mannose 6-dehydrogenase (EC 1.1.1.132), encoded by PA14_18580.
- GDP-mannose → H2O + GDP-4-dehydro-D-rhamnose in the cytoplasm. GDPmannose 4,6-dehydratase (EC 4.2.1.47), encoded by PA14_71990.

Genes: PA14_34360, PA14_18580, PA14_72000, PA14_71970, PA14_18380, PA14_42740, PA14_18260, PA14_70270, PA14_71990

Subsystem: Fructose and mannose metabolism